Cardiolipin Biosynthesis CL(18:1(11Z)/22:5(7Z,10Z,13Z,16Z,19Z)/22:5(4Z,7Z,10Z,13Z,16Z)/18:1(9Z)) (SMP0028831, PW029708)

Organism: Homo sapiens
Category: Metabolite Pathway / Metabolic

Summary
Cardiolipin (CL) is an important component of the inner mitochondrial membrane where it constitutes about 20% of the total lipid composition. It is essential for the optimal function of numerous enzymes that are involved in mitochondrial energy metabolism. (Wikipedia) Cardiolipin biosynthesis occurs mainly in the mitochondria, but there also exists an alternative synthesis route for CDP-diacylglycerol that takes place in the endoplasmic reticulum. This second route may supplement this pathway. All membrane-localized enzymes are coloured dark green in the image. First, dihydroxyacetone phosphate (or glycerone phosphate) from glycolysis is used by the cytosolic enzyme glycerol-3-phosphate dehydrogenase [NAD(+)] to synthesize sn-glycerol 3-phosphate. Second, the mitochondrial outer membrane enzyme glycerol-3-phosphate acyltransferase esterifies an acyl-group to the sn-1 position of sn-glycerol 3-phosphate to form 1-acyl-sn-glycerol 3-phosphate (lysophosphatidic acid or LPA). Third, the enzyme 1-acyl-sn-glycerol-3-phosphate acyltransferase converts LPA into phosphatidic acid (PA or 1,2-diacyl-sn-glycerol 3-phosphate) by esterifying an acyl-group to the sn-2 position of the glycerol backbone. PA is then transferred to the inner mitochondrial membrane to continue cardiolipin synthesis. Fourth, magnesium-dependent phosphatidate cytidylyltransferase catalyzes the conversion of PA into CDP-diacylglycerol. Fifth, CDP-diacylglycerol--glycerol-3-phosphate 3-phosphatidyltransferase synthesizes phosphatidylglycerophosphate (PGP). Sixth, phosphatidylglycerophosphatase and protein-tyrosine phosphatase dephosphorylates PGP to form phosphatidylglycerol (PG). Last, cardiolipin synthase catalyzes the synthesis of cardiolipin by transferring a phosphatidyl group from a second CDP-diacylglycerol to PG. It requires a divalent metal cation cofactor.

Reactions
1. NADH + Dihydroxyacetone phosphate + Hydrogen Ion => NAD + Glycerol 3-phosphate; catalysed by Glycerol-3-phosphate dehydrogenase [NAD(+)], cytoplasmic (GPD1)
2. Glycerol 3-phosphate + cis-Vaccenoyl-CoA => Coenzyme A + LPA(18:1(11Z)/0:0); catalysed by Glycerol-3-phosphate acyltransferase 1, mitochondrial (GPAM)
3. Clupanodonoyl-CoA + LPA(18:1(11Z)/0:0) => Coenzyme A + PA(18:1(11Z)/22:5(7Z,10Z,13Z,16Z,19Z)); catalysed by 1-acyl-sn-glycerol-3-phosphate acyltransferase epsilon (AGPAT5)
4. Cytidine triphosphate + PA(18:1(11Z)/22:5(7Z,10Z,13Z,16Z,19Z)) => CDP-DG(18:1(11Z)/22:5(7Z,10Z,13Z,16Z,19Z)) + Pyrophosphate; catalysed by Phosphatidate cytidylyltransferase 2 (CDS2); EC 2.7.7.41
5. CDP-DG(18:1(11Z)/22:5(7Z,10Z,13Z,16Z,19Z)) + Glycerol 3-phosphate => Cytidine monophosphate + PGP(18:1(11Z)/22:5(7Z,10Z,13Z,16Z,19Z)); catalysed by CDP-diacylglycerol--glycerol-3-phosphate 3-phosphatidyltransferase, mitochondrial (PGS1); EC 2.7.8.5
6. Water + PGP(18:1(11Z)/22:5(7Z,10Z,13Z,16Z,19Z)) => Phosphate + PG(18:1(11Z)/22:5(7Z,10Z,13Z,16Z,19Z)); catalysed by Phosphatidylglycerophosphatase and protein-tyrosine phosphatase 1 (PTPMT1)
7. CDP-DG(22:5(4Z,7Z,10Z,13Z,16Z)/18:1(9Z)) + PG(18:1(11Z)/22:5(7Z,10Z,13Z,16Z,19Z)) => Cytidine monophosphate + CL(18:1(11Z)/22:5(7Z,10Z,13Z,16Z,19Z)/22:5(4Z,7Z,10Z,13Z,16Z)/18:1(9Z)); catalysed by Cardiolipin synthase (CRLS1)

Linked pathways
Glycolysis via Dihydroxyacetone phosphate

Proteins
Phosphatidate cytidylyltransferase 2 (CDS2, O95674); Cardiolipin synthase (CRLS1, Q9UJA2); CDP-diacylglycerol--glycerol-3-phosphate 3-phosphatidyltransferase, mitochondrial (PGS1, Q32NB8); Glycerol-3-phosphate acyltransferase 1, mitochondrial (GPAM, Q9HCL2); Glycerol-3-phosphate dehydrogenase [NAD(+)], cytoplasmic (GPD1, P21695); Phosphatidylglycerophosphatase and protein-tyrosine phosphatase 1 (PTPMT1, Q8WUK0); 1-acyl-sn-glycerol-3-phosphate acyltransferase epsilon (AGPAT5, Q9NUQ2)

Metabolites
CDP-DG(18:1(11Z)/22:5(7Z,10Z,13Z,16Z,19Z)); CDP-DG(22:5(4Z,7Z,10Z,13Z,16Z)/18:1(9Z)); CL(18:1(11Z)/22:5(7Z,10Z,13Z,16Z,19Z)/22:5(4Z,7Z,10Z,13Z,16Z)/18:1(9Z)); Clupanodonoyl-CoA; Coenzyme A; Cytidine monophosphate; Cytidine triphosphate; Dihydroxyacetone phosphate; Glycerol 3-phosphate; Hydrogen Ion; LPA(18:1(11Z)/0:0); NAD; NADH; PA(18:1(11Z)/22:5(7Z,10Z,13Z,16Z,19Z)); PG(18:1(11Z)/22:5(7Z,10Z,13Z,16Z,19Z)); PGP(18:1(11Z)/22:5(7Z,10Z,13Z,16Z,19Z)); Phosphate; Pyrophosphate; Water; cis-Vaccenoyl-CoA

References
PMID 16678169, PMID 21173190, PMID 22409430, PMID 18238778, PMID 16460752, PMID 24549054, PMID 7772607, PMID 14702039, PMID 17974005